One subsystem of Path2Models BMID000000140619, a genome-scale metabolic model of Bacillus cereus F837/76: 17 reactions and 24 genes.
The model assigns no subsystems; reactions are grouped by the KEGG pathway of their KEGG reaction, so a group may be only a fragment of its pathway. Arrows are two-way because the pipeline did not curate directions.

1. 4-(2-carboxyphenyl)-4-oxobutanoyl-CoA dehydratase (cyclizing), EC 4.1.3.36
   H2O + 1,4-dihydroxy-2-naphthoyl-CoA(4-) ⇌ H(+) + 4-(2'-carboxyphenyl)-4-oxobutyryl-CoA  (intracellular)
   Genes: bcf_24335 or MetaCyc_GHGC_4867_MONOMER

2. O-Succinylbenzoate:CoA ligase (AMP-forming), EC 6.2.1.26
   diphosphate(3-) + AMP + 4-(2'-carboxyphenyl)-4-oxobutyryl-CoA ⇌ CoA + 2-succinatobenzoate + ATP  (intracellular)
   Genes: bcf_24330 or MetaCyc_GHGC_4865_MONOMER or MetaCyc_GHGC_4866_MONOMER

3. (1R,6R)-6-hydroxy-2-succinylcyclohexa-2,4-diene-1-carboxylate hydrolyase (2-succinylbenzoate-forming), EC 4.2.1.113
   2-succinatobenzoate + H2O ⇌ (1R,6R)-2-(3-carboxylatopropanoyl)-6-hydroxycyclohexa-2,4-diene-1-carboxylate  (intracellular)
   Genes: bcf_24325 or MetaCyc_GHGC_4865_MONOMER

4. 2-succinyl-6-hydroxy-2,4-cyclohexadiene-1-carboxylate synthase, EC 4.2.99.20
   (1R,6R)-2-(3-carboxylatopropanoyl)-6-hydroxycyclohexa-2,4-diene-1-carboxylate + pyruvate ⇌ 2-succinyl-5-enolpyruvyl-6-hydroxy-3-cyclohexene-1-carboxylate  (intracellular)
   Genes: bcf_24340 or MetaCyc_GHGC_4868_MONOMER

5. 2-succinyl-5-enolpyruvyl-6-hydroxy-3-cyclohexene-1-carboxylate synthase, EC 2.2.1.9
   H(+) + 2-oxoglutarate + isochorismate(2-) ⇌ CO(2) + 2-succinyl-5-enolpyruvyl-6-hydroxy-3-cyclohexene-1-carboxylate  (intracellular)
   Genes: bcf_24345 or MetaCyc_GHGC_4868_MONOMER or MetaCyc_GHGC_4869_MONOMER

6. 4-Hydroxyphenylpyruvate:oxygen oxidoreductase (hydroxylating,decarboxylating), EC 1.13.11.27
   CO(2) + homogentisate ⇌ 3-(4-hydroxyphenyl)pyruvate + dioxygen  (intracellular)
   Genes: bcf_01345 or MetaCyc_GHGC_269_MONOMER

7. L-tyrosine:2-oxoglutarate aminotransferase, EC 2.6.1.1, 2.6.1.5, 2.6.1.57, 2.6.1.9
   2-oxoglutarate + L-tyrosine zwitterion ⇌ 3-(4-hydroxyphenyl)pyruvate + L-glutamate  (intracellular)
   Genes: bcf_07820 or bcf_07685 or bcf_14420

8. all-trans-polyprenyl diphosphate:1,4-dihydroxy-2-naphthoate polyprenyltransferase, EC 2.5.1.74
   1,4-dihydroxy-2-naphthoate + all-trans-Octaprenyl diphosphate ⇌ diphosphate(3-) + CO(2) + 2-Demethylmenaquinone  (intracellular)
   Genes: bcf_15555 or bcf_24355

9. S-adenosyl-L-methione:demethylmenaquinone methyltransferase, EC 2.1.1.163
   H(+) + S-adenosyl-L-homocysteine + Menaquinone ⇌ S-adenosyl-L-methionine + 2-Demethylmenaquinone  (intracellular)
   Genes: bcf_07660

10. R06859, EC 2.1.1.163
   H(+) + Phylloquinone + S-adenosyl-L-homocysteine ⇌ S-adenosyl-L-methionine + demethylphylloquinone  (intracellular)
   Genes: bcf_07660

11. R06858, EC 2.5.1.-
   1,4-dihydroxy-2-naphthoate + Phytyl diphosphate ⇌ diphosphate(3-) + CO(2) + demethylphylloquinone  (intracellular)
   Genes: bcf_15555 or bcf_24355

12. R08774, EC 2.1.1.201
   S-adenosyl-L-homocysteine + 2-Polyprenyl-3-methyl-6-methoxy-1,4-benzoquinone ⇌ S-adenosyl-L-methionine + 2-Polyprenyl-6-methoxy-1,4-benzoquinone  (intracellular)
   Genes: bcf_07660

13. methyltransferase, EC 2.1.1.163, 2.1.1.201
   H(+) + S-adenosyl-L-homocysteine + 2-Octaprenyl-3-methyl-6-methoxy-1,4-benzoquinone ⇌ S-adenosyl-L-methionine + 6-methoxy-2-octaprenyl-1,4-benzoquinone  (intracellular)
   Genes: bcf_07660

14. chorismate hydroxymutase, EC 5.4.4.2, 5.4.99.6
   chorismate(2-) ⇌ isochorismate(2-)  (intracellular)
   Genes: bcf_11785 or bcf_24350 or MetaCyc_GHGC_2357_MONOMER or MetaCyc_GHGC_4870_MONOMER

15. NADH:menaquinone oxidoreductase, EC 1.6.5.2
   H(+) + NADH(2-) + Menaquinone ⇌ NAD(+) + Menaquinol  (intracellular)
   Genes: bcf_16345 or bcf_24830

16. NADH:phylloquinone oxidoreductase, EC 1.6.5.2
   H(+) + NADH(2-) + Phylloquinone ⇌ phyllohydroquinone + NAD(+)  (intracellular)
   Genes: bcf_16345 or bcf_24830

17. 1,4-dihydroxy-2-naphthoyl-CoA hydrolase, EC 3.1.2.28
   H2O + 1,4-dihydroxy-2-naphthoyl-CoA(4-) ⇌ H(+) + CoA + 1,4-dihydroxy-2-naphthoate  (intracellular)

Genes: bcf_24340, MetaCyc_GHGC_4868_MONOMER, bcf_24335, MetaCyc_GHGC_4867_MONOMER, bcf_24330, MetaCyc_GHGC_4865_MONOMER, MetaCyc_GHGC_4866_MONOMER, bcf_24325, bcf_24345, MetaCyc_GHGC_4869_MONOMER, bcf_11785, bcf_24350, MetaCyc_GHGC_2357_MONOMER, MetaCyc_GHGC_4870_MONOMER, bcf_01345, MetaCyc_GHGC_269_MONOMER, bcf_07660, bcf_15555, bcf_24355, bcf_16345, bcf_24830, bcf_07820, bcf_07685, bcf_14420

Subsystem: Ubiquinone and other terpenoid-quinone biosynthesis